One subsystem of Model Exported from COBRA Toolbox (emilpaulitz/PCM), a genome-scale metabolic model of an organism or community that the file does not name: 10 reactions and 4 genes.

- H2O, water + Glucono-delta-lactone-6-phosphate + 0.00244673 prot_G01315 -> H+, proton + 6-Phospho-D-gluconate in the chloroplast. 6-Phosphogluconolactonase (EC 3.1.1.31), encoded by ATJea_5G31220. Rhea 12556, 12557; KEGG R02035; MetaNetX MNXR188641.
- Adenosine 5-triphosphate + H+, proton + D-Fructose 6-phosphate + 0.446301 prot_G00490 -> Adenosine 5-diphosphate + Fructose 1,6-bisphosphate in the chloroplast. ATP:D-fructose-6-phosphate 1-phosphotransferase (EC 2.7.1.11), encoded by ATJea_2G22150. Rhea 16109, 16110; KEGG R00756; MetaNetX MNXR145952.
- Adenosine 5-triphosphate + H+, proton + D-Fructose 6-phosphate + 0.226435 prot_G01333 -> Adenosine 5-diphosphate + Fructose 1,6-bisphosphate in the chloroplast. ATP:D-fructose-6-phosphate 1-phosphotransferase (EC 2.7.1.11), encoded by ATJea_5G60350. Rhea 16109, 16110; KEGG R00756; MetaNetX MNXR145952.
- 2 H+, proton + D-Ribose 5-phosphate + 0.0474518 prot_Q9SCY0 -> alpha-D-Ribose 1-phosphate in the chloroplast. D-Ribose 1,5-phosphomutase (reversible) (EC 5.4.2.2), encoded by At5g51820. Rhea 18793, 18794; KEGG R01057; MetaNetX MNXR189820.
- alpha-D-Ribose 1-phosphate + 0.0474518 prot_Q9SCY0 -> 2 H+, proton + D-Ribose 5-phosphate in the chloroplast. D-Ribose 1,5-phosphomutase (EC 5.4.2.2), encoded by At5g51820. Rhea 18793, 18794; KEGG R01057; MetaNetX MNXR189820.
- H2O, water + Nicotinamide adenine dinucleotide phosphate + Glyceraldehyde 3-phosphate + 0.448082 prot_standard -> Nicotinamide adenine dinucleotide phosphate - reduced + 2 H+, proton + 3-Phosphoglycerate in the chloroplast. D-glyceraldehyde 3-phosphate:NADP+ oxidoreductase (EC 1.2.1.9, 1.2.1.90), no gene assigned. Rhea 14669, 14670; KEGG R01058; MetaNetX MNXR147145. Imported from aragem model, gpr from Uniprot
- beta-D-Glucose + Nicotinamide adenine dinucleotide + 0.448082 prot_standard -> Nicotinamide adenine dinucleotide - reduced + H+, proton + D-Glucono-1,5-lactone in the chloroplast. beta-D-glucose:NAD+ 1-oxoreductase (EC 1.1.1.47), no gene assigned. KEGG R01520; MetaNetX MNXR107038. Evidence and GPR from Uniprot or BRENDA
- H2O, water + D-Glucono-1,5-lactone + 0.448082 prot_standard -> D-Gluconic acid in the chloroplast. D-glucono-1,5-lactone lactonohydrolase (EC 3.1.1.17), no gene assigned. Rhea 10440, 10441; KEGG R01519; MetaNetX MNXR147357. Evidence and GPR from Uniprot or BRENDA
- Adenosine 5-triphosphate + D-Gluconic acid + 0.448082 prot_standard -> Adenosine 5-diphosphate + 2 H+, proton + 6-Phospho-D-gluconate in the chloroplast. ATP:D-gluconate 6-phosphotransferase (EC 2.7.1.12), no gene assigned. Rhea 19433, 19434; KEGG R01737; MetaNetX MNXR100390. Evidence and GPR from Uniprot or BRENDA
- Nicotinamide adenine dinucleotide phosphate + beta-D-Glucose + 0.448082 prot_standard -> Nicotinamide adenine dinucleotide phosphate - reduced + H+, proton + D-Glucono-1,5-lactone in the chloroplast. beta-D-glucose:NADP+ 1-oxoreductase (EC 1.1.1.47), no gene assigned. KEGG R01521; MetaNetX MNXR107039. Evidence and GPR from Uniprot or BRENDA

Subsystem: Pentose phosphate pathway